draft (petemeng/metagenomics-best-practices): Transport, Inner Membrane (part 1 of 2)
Organism: an organism or community that the file does not name
247 reactions and 120 genes.
The model file names no subsystems; reactions are grouped by the subsystem or pathway that their identifiers have in BiGG, VMH, KEGG or MetaCyc, so a group may be only a fragment of its pathway.

- 1,2-Diacyl-sn-glycerol (ditetradecanoyl, n-C14:0) [periplasm] -> 1,2-Diacyl-sn-glycerol (ditetradecanoyl, n-C14:0) [cytosol]. 1,2 diacylglycerol transport via flipping (periplasm to cytoplasm, n-C14:0), no gene assigned. MetaNetX MNXR94676.
- 1,2-Diacyl-sn-glycerol (dihexadecanoyl, n-C16:0) [periplasm] -> 1,2-Diacyl-sn-glycerol (dihexadecanoyl, n-C16:0) [cytosol]. 1,2 diacylglycerol transport via flipping (periplasm to cytoplasm, n-C16:0), no gene assigned. MetaNetX MNXR94678.
- 1,2-Diacyl-sn-glycerol (dioctadecanoyl, n-C18:0) [periplasm] -> 1,2-Diacyl-sn-glycerol (dioctadecanoyl, n-C18:0) [cytosol]. 1,2 diacylglycerol transport via flipping (periplasm to cytoplasm, n-C18:0), no gene assigned. MetaNetX MNXR94680.
- 1,2-Diacyl-sn-glycerol (dioctadec-11-enoyl, n-C18:1) [periplasm] -> 1,2-Diacyl-sn-glycerol (dioctadec-11-enoyl, n-C18:1) [cytosol]. 1,2 diacylglycerol transport via flipping (periplasm to cytoplasm, n-C18:1), no gene assigned. MetaNetX MNXR94681.
- (R)-Propane-1,2-diol [periplasm] <-> (R)-Propane-1,2-diol [cytosol]. (R)-Propane-1,2-diol facilitated transport (periplasm), no gene assigned. MetaNetX MNXR94683.
- 2-dodecanoyl-sn-glycerol 3-phosphate [periplasm] -> 2-dodecanoyl-sn-glycerol 3-phosphate [cytosol]. 2-Acyl-sn-glycero-3-phosphatidate (n-C12:0) transporter via facilitated diffusion (periplasm), no gene assigned. MetaNetX MNXR94743.
- 2-tetradec-7-enoyl-sn-glycerol 3-phosphate [periplasm] -> 2-tetradec-7-enoyl-sn-glycerol 3-phosphate [cytosol]. 2-Acyl-sn-glycero-3-phosphatidate (n-C14:1) transporter via facilitated diffusion (periplasm), no gene assigned. MetaNetX MNXR94745.
- 2-hexadec-9-enoyl-sn-glycerol 3-phosphate [periplasm] -> 2-hexadec-9-enoyl-sn-glycerol 3-phosphate [cytosol]. 2-Acyl-sn-glycero-3-phosphatidate (n-C16:1) transporter via facilitated diffusion (periplasm), no gene assigned. MetaNetX MNXR94747.
- 2-Acyl-sn-glycero-3-phosphoethanolamine (n-C12:0) [periplasm] -> 2-Acyl-sn-glycero-3-phosphoethanolamine (n-C12:0) [cytosol]. 2-Acyl-sn-glycero-3-phosphoethanolamine (n-C12:0) transporter via facilitated diffusion (periplasm), no gene assigned. MetaNetX MNXR94750.
- 2-Acyl-sn-glycero-3-phosphoethanolamine (n-C14:0) [periplasm] -> 2-Acyl-sn-glycero-3-phosphoethanolamine (n-C14:0) [cytosol]. 2-Acyl-sn-glycero-3-phosphoethanolamine (n-C14:0) transporter via facilitated diffusion (periplasm), no gene assigned. MetaNetX MNXR94751.
- 2-Acyl-sn-glycero-3-phosphoethanolamine (n-C14:1) [periplasm] -> 2-Acyl-sn-glycero-3-phosphoethanolamine (n-C14:1) [cytosol]. 2-Acyl-sn-glycero-3-phosphoethanolamine (n-C14:1) transporter via facilitated diffusion (periplasm), no gene assigned. MetaNetX MNXR94752.
- 2-Acyl-sn-glycero-3-phosphoethanolamine (n-C16:0) [periplasm] -> 2-Acyl-sn-glycero-3-phosphoethanolamine (n-C16:0) [cytosol]. 2-Acyl-sn-glycero-3-phosphoethanolamine (n-C16:0) transporter via facilitated diffusion (periplasm), encoded by SGB_006__k141_29644_6. MetaNetX MNXR94753.
- 2-Acyl-sn-glycero-3-phosphoethanolamine (n-C16:1) [periplasm] -> 2-Acyl-sn-glycero-3-phosphoethanolamine (n-C16:1) [cytosol]. 2-Acyl-sn-glycero-3-phosphoethanolamine (n-C16:1) transporter via facilitated diffusion (periplasm), encoded by SGB_006__k141_29644_6. MetaNetX MNXR94754.
- 2-Acyl-sn-glycero-3-phosphoethanolamine (n-C18:0) [periplasm] -> 2-Acyl-sn-glycero-3-phosphoethanolamine (n-C18:0) [cytosol]. 2-Acyl-sn-glycero-3-phosphoethanolamine (n-C18:0) transporter via facilitated diffusion (periplasm), encoded by SGB_006__k141_29644_6. MetaNetX MNXR94755.
- 2-Acyl-sn-glycero-3-phosphoethanolamine (n-C18:1) [periplasm] -> 2-Acyl-sn-glycero-3-phosphoethanolamine (n-C18:1) [cytosol]. 2-Acyl-sn-glycero-3-phosphoethanolamine (n-C18:1) transporter via facilitated diffusion (periplasm), encoded by SGB_006__k141_29644_6. MetaNetX MNXR94756.
- 2-Acyl-sn-glycero-3-phosphoglycerol (n-C12:0) [periplasm] -> 2-Acyl-sn-glycero-3-phosphoglycerol (n-C12:0) [cytosol]. 2-Acyl-sn-glycero-3-phosphoglycerol (n-C12:0) transporter via facilitated diffusion (periplasm), no gene assigned. MetaNetX MNXR94764.
- 2-Acyl-sn-glycero-3-phosphoglycerol (n-C14:0) [periplasm] -> 2-Acyl-sn-glycero-3-phosphoglycerol (n-C14:0) [cytosol]. 2-Acyl-sn-glycero-3-phosphoglycerol (n-C14:0) transporter via facilitated diffusion (periplasm), no gene assigned. MetaNetX MNXR94765.
- 2-Acyl-sn-glycero-3-phosphoglycerol (n-C14:1) [periplasm] -> 2-Acyl-sn-glycero-3-phosphoglycerol (n-C14:1) [cytosol]. 2-Acyl-sn-glycero-3-phosphoglycerol (n-C14:1) transporter via facilitated diffusion (periplasm), no gene assigned. MetaNetX MNXR94766.
- 2-Acyl-sn-glycero-3-phosphoglycerol (n-C16:0) [periplasm] -> 2-Acyl-sn-glycero-3-phosphoglycerol (n-C16:0) [cytosol]. 2-Acyl-sn-glycero-3-phosphoglycerol (n-C16:0) transporter via facilitated diffusion (periplasm), encoded by SGB_006__k141_29644_6. MetaNetX MNXR94767.
- 2-Acyl-sn-glycero-3-phosphoglycerol (n-C16:1) [periplasm] -> 2-Acyl-sn-glycero-3-phosphoglycerol (n-C16:1) [cytosol]. 2-Acyl-sn-glycero-3-phosphoglycerol (n-C16:1) transporter via facilitated diffusion (periplasm), encoded by SGB_006__k141_29644_6. MetaNetX MNXR94768.
- 2-Acyl-sn-glycero-3-phosphoglycerol (n-C18:0) [periplasm] -> 2-Acyl-sn-glycero-3-phosphoglycerol (n-C18:0) [cytosol]. 2-Acyl-sn-glycero-3-phosphoglycerol (n-C18:0) transporter via facilitated diffusion (periplasm), encoded by SGB_006__k141_29644_6. MetaNetX MNXR94769.
- 2-Acyl-sn-glycero-3-phosphoglycerol (n-C18:1) [periplasm] -> 2-Acyl-sn-glycero-3-phosphoglycerol (n-C18:1) [cytosol]. 2-Acyl-sn-glycero-3-phosphoglycerol (n-C18:1) transporter via facilitated diffusion (periplasm), encoded by SGB_006__k141_29644_6. MetaNetX MNXR94770.
- 3-Methylbutanoic acid [periplasm] + H+ [periplasm] -> 3-Methylbutanoic acid [cytosol] + H+ [cytosol]. H+/Isovalerate symport (periplasm), encoded by SGB_006__k141_15350_1. MetaNetX MNXR94916.
- 3-Methylbutanoic acid [periplasm] + Sodium [periplasm] -> 3-Methylbutanoic acid [cytosol] + Sodium [cytosol]. Na+/Isovalerate symport (periplasm), encoded by SGB_006__k141_15350_1. MetaNetX MNXR94917.
- 4-Hydroxybenzoate [cytosol] + H+ [periplasm] -> 4-Hydroxybenzoate [periplasm] + H+ [cytosol]. 4-hydroxybenzoate transport out via antiporter, encoded by SGB_006__k141_8322_5 and SGB_006__k141_8322_6.
- Acetoacetate [periplasm] + H+ [periplasm] -> Acetoacetate [cytosol] + H+ [cytosol]. Acetoacetate transport via proton symport  (periplasm), encoded by SGB_006__k141_57119_8. MetaNetX MNXR95207.
- Acetaldehyde [periplasm] <-> Acetaldehyde [cytosol]. Acetaldehyde reversible transport (periplasm), spontaneous (no gene). MetaNetX MNXR95212.
- N-Acetyl-D-glucosamine [periplasm] + Phosphoenolpyruvate [cytosol] -> N-Acetyl-D-glucosamine 6-phosphate [cytosol] + Pyruvate [cytosol]. N-Acetyl-D-glucosamine transport via PEP:Pyr PTS  (periplasm), encoded by SGB_006__k141_7350_3 or (SGB_006__k141_7350_3 and SGB_006__k141_7350_4) or (SGB_006__k141_38720_8 and SGB_006__k141_7350_3 and SGB_006__k141_7350_5) or (SGB_006__k141_38720_8 and SGB_006__k141_7350_3 and SGB_006__k141_7350_4 and SGB_006__k141_7350_5). MetaNetX MNXR95253.
- N-Acetyl-D-mannosamine [periplasm] + Phosphoenolpyruvate [cytosol] -> N-Acetyl-D-mannosamine 6-phosphate [cytosol] + Pyruvate [cytosol]. N-acetyl-D-mannosamine transport via PTS  (periplasm), encoded by SGB_006__k141_7350_3 or (SGB_006__k141_7350_3 and SGB_006__k141_7350_4). MetaNetX MNXR95275.
- N-Acetylmuramate [periplasm] + Phosphoenolpyruvate [cytosol] -> N-acetylmuramate 6-phosphate [cytosol] + Pyruvate [cytosol]. N-acetylmuramate transport via PEP:Pyr PTS (periplasm), encoded by SGB_006__k141_7350_3 and SGB_006__k141_7350_4 and SGB_006__k141_7350_5. MetaNetX MNXR95278.
- N-Acetylneuraminate [periplasm] + H+ [periplasm] -> N-Acetylneuraminate [cytosol] + H+ [cytosol]. N-acetylneuraminate proton symport (periplasm), no gene assigned. Rhea 28987, 28988; MetaNetX MNXR95291.
- Cis-Aconitate [periplasm] + Sodium [periplasm] -> Cis-Aconitate [cytosol] + Sodium [cytosol]. Citrate transport via sodium symport  periplasm, encoded by SGB_006__k141_9335_14 and SGB_006__k141_9335_16.
- Cis-Aconitate [periplasm] -> Cis-Aconitate [cytosol]. Cisaconitate transport periplasm, encoded by SGB_006__k141_9335_14 and SGB_006__k141_9335_16. MetaNetX MNXR95381.
- O-Acetyl-L-serine [cytosol] -> O-Acetyl-L-serine [periplasm]. O-Acetyl-L-serine export via facilitated transport, encoded by SGB_006__k141_22972_2 or SGB_006__k141_30896_3 or SGB_006__k141_45062_7. Rhea 29659, 29660; MetaNetX MNXR95416.
- Acetate [periplasm] + H+ [periplasm] -> Acetate [cytosol] + H+ [cytosol]. Acetate reversible transport via proton symport (periplasm), encoded by SGB_006__k141_15350_1 or SGB_006__k141_54275_7. MetaNetX MNXR95429.
- Acetate [periplasm] + Sodium [periplasm] -> Acetate [cytosol] + Sodium [cytosol]. Na+/Acetate symport (periplasm), encoded by SGB_006__k141_15350_1. MetaNetX MNXR95430.
- Acetate [periplasm] + 2 H+ [periplasm] -> Acetate [cytosol] + 2 H+ [cytosol]. Acetate transport in via proton symport, encoded by SGB_006__k141_30089_3.
- Adenine [periplasm] + H+ [periplasm] -> Adenine [cytosol] + H+ [cytosol]. Adenine transport via proton symport (reversible) (periplasm), encoded by SGB_006__k141_28413_1. Rhea 28719, 28720; MetaNetX MNXR95446.
- (2R,4S)-2-methyl-2,3,3,4-tetrahydroxytetrahydrofuran [cytosol] -> (2R,4S)-2-methyl-2,3,3,4-tetrahydroxytetrahydrofuran [periplasm]. Quorum signal AI-2 exporter, encoded by SGB_006__k141_54291_5.
- D-Alanyl-D-alanine [periplasm] + ATP [cytosol] + H2O [cytosol] -> ADP [cytosol] + D-Alanyl-D-alanine [cytosol] + H+ [cytosol] + Phosphate [cytosol]. D-alanyl-D-alanine (DalaDala) transport via ABC system (periplasm), encoded by (SGB_006__k141_20926_1 and SGB_006__k141_55194_4) or (SGB_006__k141_55194_2 and SGB_006__k141_55194_3) or (SGB_006__k141_20926_1 and SGB_006__k141_55194_2 and SGB_006__k141_55194_4) or (SGB_006__k141_55194_2 and SGB_006__k141_55194_3 and SGB_006__k141_55194_4) or (SGB_006__k141_20926_1 and SGB_006__k141_55194_2 and SGB_006__k141_55194_3 and SGB_006__k141_55194_4). MetaNetX MNXR95677.
- L-Alanine [periplasm] + ATP [cytosol] + H2O [cytosol] -> ADP [cytosol] + L-Alanine [cytosol] + H+ [cytosol] + Phosphate [cytosol]. L-alanine transport via ABC system (periplasm), encoded by SGB_006__k141_40778_3. MetaNetX MNXR95703.
- L-Alanine [periplasm] + H+ [periplasm] -> L-Alanine [cytosol] + H+ [cytosol]. L-alanine transport in via proton symport (periplasm), encoded by SGB_006__k141_17250_6. Rhea 29443, 29444; MetaNetX MNXR95704.
- L-Alanine [periplasm] + Sodium [periplasm] -> L-Alanine [cytosol] + Sodium [cytosol]. L-alanine transport in via sodium symport (periplasm), encoded by SGB_006__k141_396_2. Rhea 29283, 29284; MetaNetX MNXR95692.
- Ampicillin [periplasm] -> Ampicillin [cytosol]. Ampicilin transport  periplasm, no gene assigned.
- Arbutin [periplasm] + Phosphoenolpyruvate [cytosol] -> Arbutin 6-phosphate [cytosol] + Pyruvate [cytosol]. Arbutin transport via PEP:Pyr PTS (periplasm), encoded by SGB_006__k141_7350_3 and SGB_006__k141_7350_4. Rhea 34943, 34944; MetaNetX MNXR95932.
- L-Arginine [periplasm] + ATP [cytosol] + H2O [cytosol] -> ADP [cytosol] + L-Arginine [cytosol] + H+ [cytosol] + Phosphate [cytosol]. L-arginine transport via ABC system (periplasm) (EC 3.6.3.21), encoded by SGB_006__k141_21735_9 or SGB_006__k141_3797_1 or SGB_006__k141_40778_3 or (SGB_006__k141_3797_1 and SGB_006__k141_40778_3). Rhea 29879, 29880; MetaNetX MNXR95952.
- L-Arginine [periplasm] + Ornithine [cytosol] <-> L-Arginine [cytosol] + Ornithine [periplasm]. Arginine/ornithine antiporter (periplasm), encoded by SGB_006__k141_52763_2. Rhea 34991, 34992; MetaNetX MNXR95946.
- ATP [cytosol] + H2O [cytosol] + Ornithine [periplasm] -> ADP [cytosol] + H+ [cytosol] + Ornithine [cytosol] + Phosphate [cytosol]. Ornithine transport via ABC system (periplasm) (EC 3.6.3.21), encoded by SGB_006__k141_21735_9. Rhea 29883, 29884; MetaNetX MNXR102222.
- Ornithine [cytosol] + Putrescine [periplasm] <-> Ornithine [periplasm] + Putrescine [cytosol]. Putrescine/ornithine antiporter (periplasm), encoded by SGB_006__k141_19397_4. Rhea 28827, 28828; MetaNetX MNXR103336.
- Arsenite [cytosol] + Sodium [periplasm] -> Arsenite [periplasm] + Sodium [cytosol]. Arsenite transporter via sodium antiport (periplasm), encoded by SGB_006__k141_19944_4. MetaNetX MNXR96071.
- L-Aspartate [periplasm] + ATP [cytosol] + H2O [cytosol] -> ADP [cytosol] + L-Aspartate [cytosol] + H+ [cytosol] + Phosphate [cytosol]. L-aspartate transport via ABC system (periplasm) (EC 3.6.3.21), encoded by SGB_006__k141_40625_6. Rhea 29039, 29040; MetaNetX MNXR96103.
- L-Aspartate [periplasm] <-> L-Aspartate [cytosol]. L-aspartate uptake via facillitated diffusion, encoded by SGB_006__k141_16355_4.
- L-Aspartate [periplasm] + Succinate [cytosol] <-> L-Aspartate [cytosol] + Succinate [periplasm]. Succinate:aspartate antiporter (periplasm), encoded by SGB_006__k141_54604_1. Rhea 29343, 29344; MetaNetX MNXR104611.
- Succinate [periplasm] <-> Succinate [cytosol]. Succinate transport via diffusion in (periplasm), encoded by SGB_006__k141_16355_4.
- Fumarate [periplasm] + Succinate [cytosol] <-> Fumarate [cytosol] + Succinate [periplasm]. Succinate:fumarate antiporter (periplasm), encoded by SGB_006__k141_39659_12 or SGB_006__k141_54604_1. Rhea 29323, 29324; MetaNetX MNXR104633.
- Fumarate [periplasm] <-> Fumarate [cytosol]. Fumarate transport via diffusion in (periplasm), encoded by SGB_006__k141_16355_4.
- 2 H+ [periplasm] + Succinate [periplasm] -> 2 H+ [cytosol] + Succinate [cytosol]. Succinate transport via proton symport (2 H) (periplasm), encoded by SGB_006__k141_10185_1 or SGB_006__k141_30089_3 or SGB_006__k141_54275_7. Rhea 29303, 29304; MetaNetX MNXR104620.
- L-Malate [periplasm] + Succinate [cytosol] <-> L-Malate [cytosol] + Succinate [periplasm]. Succinate:malate antiporter (periplasm), encoded by SGB_006__k141_54604_1. Rhea 29327, 29328; MetaNetX MNXR97456.
- 3 H+ [periplasm] + Succinate [periplasm] -> 3 H+ [cytosol] + Succinate [cytosol]. Succintate transport via proton symport (3 H) (periplasm), encoded by SGB_006__k141_39659_12 or SGB_006__k141_54604_1. MetaNetX MNXR104621.
- Succinate [cytosol] + D-tartrate [periplasm] <-> Succinate [periplasm] + D-tartrate [cytosol]. Succinate:D-tartrate antiporter (periplasm), encoded by SGB_006__k141_54604_1. Rhea 34763, 34764; MetaNetX MNXR104642.
- L-Aspartate [periplasm] + 2 H+ [periplasm] -> L-Aspartate [cytosol] + 2 H+ [cytosol]. Aspartate transport via proton symport (2 H) (periplasm), encoded by SGB_006__k141_30089_3. Rhea 29287, 29288; MetaNetX MNXR96104.
- L-Aspartate [periplasm] + 3 H+ [periplasm] -> L-Aspartate [cytosol] + 3 H+ [cytosol]. L-asparate transport via proton symport (3 H) (periplasm), encoded by SGB_006__k141_39659_12 or SGB_006__k141_54604_1. MetaNetX MNXR96105.
- L-Aspartate [periplasm] + H+ [periplasm] -> L-Aspartate [cytosol] + H+ [cytosol]. L-aspartate transport in via proton symport (periplasm), encoded by SGB_006__k141_20083_2 or SGB_006__k141_30089_3. MetaNetX MNXR96106.
- Butyrate (n-C4:0) [periplasm] + H+ [periplasm] -> Butyrate (n-C4:0) [cytosol] + H+ [cytosol]. Butyrate transport via proton symport, reversible (periplasm), encoded by SGB_006__k141_15350_1 or SGB_006__k141_57119_8. MetaNetX MNXR96353.
- Butyrate (n-C4:0) [periplasm] + Sodium [periplasm] -> Butyrate (n-C4:0) [cytosol] + Sodium [cytosol]. Butyrate transport via sodium symport (periplasm), encoded by SGB_006__k141_15350_1. MetaNetX MNXR96354.
- Benzoate [periplasm] + 2 H+ [periplasm] -> Benzoate [cytosol] + 2 H+ [cytosol]. Benzoate transport in via proton symport  2H, encoded by SGB_006__k141_30089_3.
- ATP [cytosol] + Cys Gly [periplasm] + H2O [cytosol] -> ADP [cytosol] + Cys Gly [cytosol] + H+ [cytosol] + Phosphate [cytosol]. L-Cysteinylglycine (Cys-Gly) transport via ABC system (periplasm), encoded by (SGB_006__k141_20926_1 and SGB_006__k141_55194_4) or (SGB_006__k141_55194_2 and SGB_006__k141_55194_3) or (SGB_006__k141_20926_1 and SGB_006__k141_55194_2 and SGB_006__k141_55194_4) or (SGB_006__k141_55194_2 and SGB_006__k141_55194_3 and SGB_006__k141_55194_4) or (SGB_006__k141_20926_1 and SGB_006__k141_55194_2 and SGB_006__k141_55194_3 and SGB_006__k141_55194_4). MetaNetX MNXR96656.
- N,N'-diacetylchitobiose [periplasm] + Phosphoenolpyruvate [cytosol] -> Diacetylchitobiose-6-phosphate [cytosol] + Pyruvate [cytosol]. Chitobiose transport via PEP:Pyr PTS (periplasm), encoded by SGB_006__k141_7350_4 or (SGB_006__k141_7350_3 and SGB_006__k141_7350_4). MetaNetX MNXR138170.
- Trans-Cinnamate [cytosol] <-> Trans-Cinnamate [periplasm]. Cinnamic acid transport  diffusion  periplasm, no gene assigned.
- Citrate [periplasm] + Sodium [periplasm] -> Citrate [cytosol] + Sodium [cytosol]. Citrate transport via sodium symport  periplasm, encoded by SGB_006__k141_9335_14 and SGB_006__k141_9335_16.
- Citrate [periplasm] -> Citrate [cytosol]. Citrate transport periplasm, encoded by SGB_006__k141_9335_14 and SGB_006__k141_9335_16. Rhea 33183, 33184; MetaNetX MNXR96756.
- Chloramphenicol [periplasm] -> Chloramphenicol [cytosol]. Chloramphenicol transport via diffusion  periplasm to cytosol, no gene assigned.
- CO2 [periplasm] <-> CO2 [cytosol]. CO2 transporter via diffusion (periplasm), spontaneous (no gene). MetaNetX MNXR96810.
- ATP [cytosol] + L-Carnitine [periplasm] + H2O [cytosol] -> ADP [cytosol] + L-Carnitine [cytosol] + H+ [cytosol] + Phosphate [cytosol]. L-carnitine transport via ABC system (periplasm), encoded by SGB_006__k141_41645_6 or (SGB_006__k141_51118_1 and SGB_006__k141_51118_2 and SGB_006__k141_51118_3). Rhea 38719, 38720; MetaNetX MNXR96905.
- ATP [cytosol] + Chromate [periplasm] + H2O [cytosol] -> ADP [cytosol] + Chromate [cytosol] + H+ [cytosol] + Phosphate [cytosol]. Chromate transport via ABC system (periplasm), encoded by SGB_006__k141_47639_6 or (SGB_006__k141_47639_6 and SGB_006__k141_47639_7). MetaNetX MNXR96912.
- ATP [cytosol] + Crotonobetaine [periplasm] + H2O [cytosol] -> ADP [cytosol] + Crotonobetaine [cytosol] + H+ [cytosol] + Phosphate [cytosol]. Crotonobetaine transport via ABC system (periplasm), encoded by SGB_006__k141_51118_1 and SGB_006__k141_51118_2 and SGB_006__k141_51118_3. MetaNetX MNXR96938.
- Crotonobetaine [periplasm] + H+ [periplasm] <-> Crotonobetaine [cytosol] + H+ [cytosol]. Cronobetaine outward transport (H+ antiport), no gene assigned. MetaNetX MNXR96939.
- ATP [cytosol] + Copper [periplasm] + H2O [cytosol] -> ADP [cytosol] + Copper [cytosol] + H+ [cytosol] + Phosphate [cytosol]. Copper transport via ABC system (periplasm) (EC 3.6.3.4), encoded by SGB_006__k141_8235_1. Rhea 10376, 10377; MetaNetX MNXR96952.
- Hydrogen cyanide [periplasm] + H+ [periplasm] -> Hydrogen cyanide [cytosol] + H+ [cytosol]. Cyanate transport via proton symport  periplasm, encoded by SGB_006__k141_38377_1.
- Cyanate [periplasm] + H+ [periplasm] -> Cyanate [cytosol] + H+ [cytosol]. Cyanate transport via proton symport (periplasm), encoded by SGB_006__k141_38377_1. Rhea 29231, 29232; MetaNetX MNXR96962.
- Carbon monoxide [periplasm] <-> Carbon monoxide [cytosol]. Co transport via diffusion (periplasm to cytosol), spontaneous (no gene). MetaNetX MNXR96863.
- D-Alanine [periplasm] + H+ [periplasm] -> D-Alanine [cytosol] + H+ [cytosol]. D-alanine transport in via proton symport (periplasm), no gene assigned. Rhea 28903, 28904; MetaNetX MNXR97135.
- Ethanol [periplasm] <-> Ethanol [cytosol]. Ethanol reversible transport via diffusion (periplasm), spontaneous (no gene). Rhea 35267, 35268; MetaNetX MNXR97980.
- ATP [cytosol] + CoA [cytosol] + H+ [periplasm] + Pentanoate [periplasm] -> AMP [cytosol] + H+ [cytosol] + Diphosphate [cytosol] + Pentanoyl-CoA [cytosol]. Fatty-acid--CoA ligase (pentanoate / valerate transport via vectoral Co-A coupling), encoded by SGB_006__k141_30010_7. MetaNetX MNXR99203.
- FAD [cytosol] -> FAD [periplasm]. FAD transporter, periplasm, encoded by SGB_006__k141_6440_2.
- Formaldehyde [periplasm] <-> Formaldehyde [cytosol]. Formaldehyde transport via diffusion (periplasm), spontaneous (no gene). MetaNetX MNXR99238.
- Iron (Fe3+) [periplasm] + GTP [cytosol] + H2O [cytosol] -> Iron (Fe3+) [cytosol] + GDP [cytosol] + H+ [cytosol] + Phosphate [cytosol]. Iron (III) transport via ABC system (GTP) (periplasm), encoded by SGB_006__k141_29852_13. MetaNetX MNXR99513.
- ATP [cytosol] + Enterochelin [cytosol] + H2O [cytosol] -> ADP [cytosol] + Enterochelin [periplasm] + H+ [cytosol] + Phosphate [cytosol]. Enterochelin transport2 via ABC system periplasm, encoded by SGB_006__k141_41527_7. MetaNetX MNXR99542.
- FMN C17H19N4O9P [cytosol] -> FMN C17H19N4O9P [periplasm]. FMN transporter, periplasm, encoded by SGB_006__k141_6440_2.
- Formamide [cytosol] <-> Formamide [periplasm]. Formamide transport, no gene assigned. MetaNetX MNXR99611.
- D-Fructose [periplasm] + Phosphoenolpyruvate [cytosol] -> D-Fructose 6-phosphate [cytosol] + Pyruvate [cytosol]. Fructose transport via PEP:Pyr PTS (f6p generating) (periplasm), encoded by SGB_006__k141_7350_3 or (SGB_006__k141_7350_3 and SGB_006__k141_7350_4). MetaNetX MNXR99662.
- D-Fructose [periplasm] + Phosphoenolpyruvate [cytosol] -> D-Fructose 1-phosphate [cytosol] + Pyruvate [cytosol]. D-fructose transport via PEP:Pyr PTS (periplasm), encoded by SGB_006__k141_7350_3 or SGB_006__k141_7350_4 or (SGB_006__k141_7350_3 and SGB_006__k141_7350_4). MetaNetX MNXR99661.
- Fumarate [periplasm] + 2 H+ [periplasm] -> Fumarate [cytosol] + 2 H+ [cytosol]. Fumarate transport via proton symport (2 H) (periplasm), encoded by SGB_006__k141_30089_3. Rhea 29331, 29332; MetaNetX MNXR99711.
- Fumarate [periplasm] + 3 H+ [periplasm] -> Fumarate [cytosol] + 3 H+ [cytosol]. Fumarate transport via proton symport (3 H) (periplasm), encoded by SGB_006__k141_39659_12 or SGB_006__k141_54604_1. MetaNetX MNXR99712.
- ATP [cytosol] + Sn-Glycero-3-phosphocholine [periplasm] + H2O [cytosol] -> ADP [cytosol] + Sn-Glycero-3-phosphocholine [cytosol] + H+ [cytosol] + Phosphate [cytosol]. Sn-glycerol-3-phosphocholine transport via ABC system (periplasm), no gene assigned. MetaNetX MNXR99873.
- ATP [cytosol] + D-Galactose [periplasm] + H2O [cytosol] -> ADP [cytosol] + D-Galactose [cytosol] + H+ [cytosol] + Phosphate [cytosol]. D-galactose transport via ABC system (periplasm) (EC 3.6.3.17), encoded by (SGB_006__k141_57745_1 and SGB_006__k141_57745_2) or (SGB_006__k141_57745_2 and SGB_006__k141_57745_3) or (SGB_006__k141_57745_1 and SGB_006__k141_57745_2 and SGB_006__k141_57745_3). MetaNetX MNXR100023.
- D-Glucosamine [periplasm] + Phosphoenolpyruvate [cytosol] -> D-Glucosamine 6-phosphate [cytosol] + Pyruvate [cytosol]. D-glucosamine transport via PEP:Pyr PTS (periplasm), encoded by SGB_006__k141_7350_3 or (SGB_006__k141_7350_3 and SGB_006__k141_7350_4). MetaNetX MNXR100034.
- D-Gluconate [periplasm] + H+ [periplasm] -> D-Gluconate [cytosol] + H+ [cytosol]. D-gluconate transport via proton symport, reversible (periplasm), encoded by SGB_006__k141_1005_2 or SGB_006__k141_11776_3. Rhea 28831, 28832; MetaNetX MNXR100209.
- D-Glucose [periplasm] + Phosphoenolpyruvate [cytosol] -> D-Glucose 6-phosphate [cytosol] + Pyruvate [cytosol]. D-glucose transport via PEP:Pyr PTS (periplasm), encoded by SGB_006__k141_7350_3 or (SGB_006__k141_7350_3 and SGB_006__k141_7350_4) or (SGB_006__k141_7350_3 and SGB_006__k141_7350_5) or (SGB_006__k141_38720_8 and SGB_006__k141_7350_3 and SGB_006__k141_7350_5) or (SGB_006__k141_7350_3 and SGB_006__k141_7350_4 and SGB_006__k141_7350_5) or (SGB_006__k141_38720_8 and SGB_006__k141_7350_3 and SGB_006__k141_7350_4 and SGB_006__k141_7350_5). MetaNetX MNXR100237.
- ATP [cytosol] + L-Glutamine [periplasm] + H2O [cytosol] -> ADP [cytosol] + L-Glutamine [cytosol] + H+ [cytosol] + Phosphate [cytosol]. L-glutamine transport via ABC system (periplasm) (EC 3.6.3.21), encoded by SGB_006__k141_40778_3 or SGB_006__k141_41645_6. Rhea 29895, 29896; MetaNetX MNXR100258.
- ATP [cytosol] + L-Glutamate [periplasm] + H2O [cytosol] -> ADP [cytosol] + L-Glutamate [cytosol] + H+ [cytosol] + Phosphate [cytosol]. L-glutamate transport via ABC system (periplasm) (EC 3.6.3.21), encoded by SGB_006__k141_40625_6. Rhea 29035, 29036; MetaNetX MNXR100299.
- L-Glutamate [periplasm] + H+ [periplasm] -> L-Glutamate [cytosol] + H+ [cytosol]. L-glutamate transport via proton symport, reversible (periplasm), encoded by SGB_006__k141_20083_2 or SGB_006__k141_30089_3. MetaNetX MNXR100300.
- L-Glutamate [periplasm] + Sodium [periplasm] -> L-Glutamate [cytosol] + Sodium [cytosol]. Na+/glutamate symport (periplasm), encoded by SGB_006__k141_54291_8. Rhea 29031, 29032; MetaNetX MNXR100285.
- ATP [cytosol] + Glycerol 2-phosphate [periplasm] + H2O [cytosol] -> ADP [cytosol] + Glycerol 2-phosphate [cytosol] + H+ [cytosol] + Phosphate [cytosol]. Sn-Glycerol 2-phosphate transport via ABC system (periplasm), no gene assigned. Rhea 34759, 34760; MetaNetX MNXR100318.
- Glycerol [cytosol] <-> Glycerol [periplasm]. Glycerol transport via channel (periplasm), spontaneous (no gene). Rhea 29675, 29676; MetaNetX MNXR100343.
- Glycine [periplasm] + Sodium [periplasm] -> Glycine [cytosol] + Sodium [cytosol]. Glycine transport in via sodium symport (periplasm), encoded by SGB_006__k141_396_2. MetaNetX MNXR100351.
- Guanosine [cytosol] + H+ [periplasm] -> Guanosine [periplasm] + H+ [cytosol]. Guanosine transport out via proton antiport (periplasm), encoded by SGB_006__k141_21189_2.
- ATP [cytosol] + Reduced glutathione [cytosol] + H2O [cytosol] -> ADP [cytosol] + Reduced glutathione [periplasm] + H+ [cytosol] + Phosphate [cytosol]. Glutathione export via ABC system (cytoplasm to periplasm), encoded by SGB_006__k141_1189_7 and SGB_006__k141_1189_8. Rhea 29787, 29788; MetaNetX MNXR100447.
- Guanine [periplasm] + H+ [periplasm] -> Guanine [cytosol] + H+ [cytosol]. Guanine transport in via proton symport (periplasm), encoded by SGB_006__k141_28413_1. MetaNetX MNXR100466.
- Guanine [periplasm] <-> Guanine [cytosol]. Guanine transport via diffusion (periplasm), encoded by SGB_006__k141_57354_1. MetaNetX MNXR100465.
- H2O [periplasm] <-> H2O [cytosol]. H2O transport via diffusion (periplasm), spontaneous (no gene). Rhea 29667, 29668; MetaNetX MNXR98641.
- Hydrogen sulfide [cytosol] -> Hydrogen sulfide [periplasm]. H2s transport (periplasm), spontaneous (no gene). MetaNetX MNXR100494.
- Hydrogen [periplasm] <-> Hydrogen [cytosol]. Hydrogen transport diffusion (periplasm), spontaneous (no gene). MetaNetX MNXR100495.
- 3 Hydroxy 4 acetylthiobutanoic acid [periplasm] <-> 3 Hydroxy 4 acetylthiobutanoic acid [cytosol]. S 3 Hydroxyacetylthio acid transport diffusion C40   periplasm, no gene assigned.
- H+ [periplasm] + Hexanoate (n-C6:0) [periplasm] -> H+ [cytosol] + Hexanoate (n-C6:0) [cytosol]. Hexanoate transport via proton symport, reversible (periplasm), encoded by SGB_006__k141_57119_8. MetaNetX MNXR100622.
- ATP [cytosol] + H2O [cytosol] + L-Histidine [periplasm] -> ADP [cytosol] + H+ [cytosol] + L-Histidine [cytosol] + Phosphate [cytosol]. L-histidine transport via ABC system (periplasm) (EC 3.6.3.21), encoded by SGB_006__k141_40778_3. Rhea 29891, 29892; MetaNetX MNXR100644.
- H+ [periplasm] + L-Homoserine [cytosol] -> H+ [cytosol] + L-Homoserine [periplasm]. L-homoserineserine efflux via proton symport, encoded by SGB_006__k141_13420_2 or SGB_006__k141_21411_4 or SGB_006__k141_29005_5 or SGB_006__k141_43716_3 or SGB_006__k141_56883_2. Rhea 29003, 29004; MetaNetX MNXR100676.
- H+ [periplasm] + Hypoxanthine [periplasm] -> H+ [cytosol] + Hypoxanthine [cytosol]. Hypoxanthine transport in via proton symport (periplasm), encoded by SGB_006__k141_28413_1. MetaNetX MNXR100748.
- Hypoxanthine [periplasm] <-> Hypoxanthine [cytosol]. Hypoxanthine transport (periplasm), encoded by SGB_006__k141_57354_1. MetaNetX MNXR100749.
- Isocitrate [periplasm] + Sodium [periplasm] -> Isocitrate [cytosol] + Sodium [cytosol]. Citrate transport via sodium symport  periplasm, encoded by SGB_006__k141_9335_14 and SGB_006__k141_9335_16.
- Isocitrate [periplasm] -> Isocitrate [cytosol]. Isocitrate transport periplasm, encoded by SGB_006__k141_9335_14 and SGB_006__k141_9335_16. MetaNetX MNXR100788.
- H+ [periplasm] + Indole [periplasm] -> H+ [cytosol] + Indole [cytosol]. Indole transport via proton symport, irreversible (periplasm), encoded by SGB_006__k141_53783_2 or (SGB_006__k141_43245_2 and SGB_006__k141_53783_2) or (SGB_006__k141_51320_8 and SGB_006__k141_53783_2) or (SGB_006__k141_53783_1 and SGB_006__k141_53783_2) or (SGB_006__k141_51320_8 and SGB_006__k141_53783_1 and SGB_006__k141_53783_2). Rhea 29227, 29228; MetaNetX MNXR100835.
- H+ [periplasm] + Indole [periplasm] -> H+ [cytosol] + Indole [cytosol]. Indole transport via proton symport, reversible (periplasm), encoded by SGB_006__k141_27809_3. Rhea 29227, 29228; MetaNetX MNXR100835.
- H+ [periplasm] + Inosine [cytosol] -> H+ [cytosol] + Inosine [periplasm]. Inosine transport out via proton antiport (perisplasm), encoded by SGB_006__k141_21189_2.
- L-alanine-D-glutamate [periplasm] + H+ [periplasm] -> L-alanine-D-glutamate [cytosol] + H+ [cytosol]. L-alanyl-D-glutamate transport in via proton symport (periplasm), encoded by SGB_006__k141_16628_2 or SGB_006__k141_17250_6. Rhea 35123, 35124; MetaNetX MNXR101004.
- L-alanine-L-glutamate [periplasm] + H+ [periplasm] -> L-alanine-L-glutamate [cytosol] + H+ [cytosol]. L-alanyl-L-glutamate transport in via proton symport (periplasm), encoded by SGB_006__k141_16628_2 or SGB_006__k141_17250_6. Rhea 35131, 35132; MetaNetX MNXR101006.
- 2 H+ [periplasm] + D-Malate [periplasm] -> 2 H+ [cytosol] + D-Malate [cytosol]. D-Malate transport via proton symport (2 H) (periplasm), encoded by SGB_006__k141_30089_3. Rhea 28715, 28716; MetaNetX MNXR101340.
- 2 H+ [periplasm] + L-Malate [periplasm] -> 2 H+ [cytosol] + L-Malate [cytosol]. Malate transport via proton symport (2 H) (periplasm), encoded by SGB_006__k141_10185_1 or SGB_006__k141_30089_3. Rhea 29339, 29340; MetaNetX MNXR101370.
- 3 H+ [periplasm] + L-Malate [periplasm] -> 3 H+ [cytosol] + L-Malate [cytosol]. Malate transport via proton symport (3 H) (periplasm), encoded by SGB_006__k141_39659_12 or SGB_006__k141_54604_1. MetaNetX MNXR101371.
- D-Mannose [periplasm] + Phosphoenolpyruvate [cytosol] -> D-Mannose 6-phosphate [cytosol] + Pyruvate [cytosol]. D-mannose transport via PEP:Pyr PTS (periplasm), encoded by SGB_006__k141_7350_3 or (SGB_006__k141_7350_3 and SGB_006__k141_7350_4). MetaNetX MNXR101401.
- Methanol [periplasm] <-> Methanol [cytosol]. Methanol reversible transport via diffusion (periplasm), spontaneous (no gene). Rhea 34871, 34872; MetaNetX MNXR101464.
- ATP [cytosol] + H2O [cytosol] + D-Methionine [periplasm] -> ADP [cytosol] + H+ [cytosol] + D-Methionine [cytosol] + Phosphate [cytosol]. D-methionine transport via ABC system (periplasm), encoded by SGB_006__k141_34236_2. Rhea 29767, 29768; MetaNetX MNXR101472.
- H+ [periplasm] + Magnesium [periplasm] -> H+ [cytosol] + Magnesium [cytosol]. Magnesium transport in via proton symport (periplasm), encoded by SGB_006__k141_37487_9. MetaNetX MNXR101553.